Bdivergens1802A (maureencarey/paradigm): Selenoamino acid metabolism
Organism: an organism or community that the file does not name
3 reactions and 2 genes.
The model file names no subsystems; reactions are grouped by the subsystem or pathway that their identifiers have in BiGG, VMH, KEGG or MetaCyc, so a group may be only a fragment of its pathway.

1. Selenomethionine adenosyltransferase (SELMETAT), EC 2.5.1.6
   ATP + H2O + Selenomethionine → Phosphate + Diphosphate + Se-Adenosylselenomethionine  (cytosol)
   Genes: Bdiv_031680c-t42_1-p1
   Rhea 31212, 31211; KEGG R04771; MetaNetX MNXR104321

2. Se-Adenosylselenohomocysteine hydrolase (SEAHCYSHYD_1), EC 3.3.1.1
   H2O + Se-Adenosylselenohomocysteine → Adenosine + H+ + Selenohomocysteine  (cytosol)
   Genes: Bdiv_001400c-t42_1-p1
   MetaNetX MNXR104302

3. Selenite:ferredoxin oxidoreductase, cytosol (SELTORc), EC 1.8.7.1
   6 Reduced ferredoxin + Selenite → 6 Oxidized ferredoxin + 3 H2O + 6 H+ + Selenide  (cytosol)
   KEGG R03600; MetaNetX MNXR104324

Genes: Bdiv_031680c-t42_1-p1, Bdiv_001400c-t42_1-p1